1723384.0 (lanl/friendlyNets): Folate biosynthesis
Organism: Fenollaria timonensis
3 reactions and 2 genes.
The model file names no subsystems; reactions are grouped by the subsystem or pathway that their identifiers have in BiGG, VMH, KEGG or MetaCyc, so a group may be only a fragment of its pathway.

reaction | equation | compartment | EC | gene rule | PMID
rxn03167_c0: 2-Amino-4-hydroxy-6-(erythro-1,2,3-trihydroxypropyl) dihydropteridine triphosphate phosphohydrolase (alkaline optimum) | 7,8-Dihydroneopterin 3'-triphosphate + 3 H2O -> Dihydroneopterin + 3 Phosphate + 3 H+ | cytosol | 3.1.3.1 | WP_058260389.1 | -
rxn01603_c0: 7,8-dihydropteroate:L-glutamate ligase (ADP-forming) | Dihydropteroate + ATP + L-Glutamate -> ADP + Phosphate + H+ + Dihydrofolate | cytosol | 6.3.2.12, 6.3.2.17 | WP_058259507.1 and WP_058259507.1 | -
rxn00689_c0: Tetrahydrofolate:L-glutamate gamma-ligase (ADP-forming) | ATP + L-Glutamate + Tetrahydrofolate -> THF-L-glutamate + ADP + Phosphate + H+ | cytosol | 6.3.2.17 | WP_058259507.1 | -

Genes: WP_058260389.1, WP_058259507.1